One subsystem of ZS_bin_16_pep (JianfengLiu1/Biohydrogen_GEMs_iMeta), a genome-scale metabolic model of an organism or community that the file does not name: 11 reactions and 5 genes.
The model file names no subsystems; reactions are grouped by the subsystem or pathway that their identifiers have in BiGG, VMH, KEGG or MetaCyc, so a group may be only a fragment of its pathway.

- Acetate + ATP ⇌ Acetyl-adenylate + Diphosphate in the cytosol. AADb, no gene assigned.
- Acetyl-adenylate + CoA ⇌ Acetyl-CoA + AMP in the cytosol. AADa, no gene assigned.
- Acetyl-CoA + Phosphate ⇌ Acetyl phosphate + CoA in the cytosol. Phosphotransacetylase (EC 2.3.1.8), encoded by ZS_bin_16_GM000465. Rhea 19521, 19522; KEGG R00230; MetaNetX MNXR103319.
- Acetate + ATP ⇌ Acetyl phosphate + ADP in the cytosol. Acetate kinase (EC 2.7.2.1, 2.7.2.15), encoded by ZS_bin_16_GM000464. Rhea 11352, 11353; KEGG R00315; MetaNetX MNXR95269.
- Hydroxy ethyl Thiamin diphosphate + Lipoamide ⇌ S-Acetyldihydrolipoamide + Thiamine diphosphate in the cytosol. 2-alpha-Hydroxyethylthiamine diphosphate lipoamide, no gene assigned.
- Acetate + ATP + CoA → Acetyl-CoA + AMP + Diphosphate in the cytosol. Acetyl-CoA synthetase (EC 6.2.1.1), encoded by ZS_bin_16_GM000681. Rhea 23176, 23177; KEGG R00235; MetaNetX MNXR95413.
- Acetol cytosol + H+ + NADPH → (S)-Propane-1,2-diol + NADP+ in the cytosol. Aldose reductase (acetol), no gene assigned. MetaNetX MNXR95789.
- 2 Ferricytochrome c C42H52FeN8O6S2 + L-Lactate → 2 Ferrocytochrome c C42H53FeN8O6S2 + Pyruvate in the cytosol. L LACD, no gene assigned. MetaNetX MNXR101095.
- CoA + Pyruvate → Acetyl-CoA + Formate in the cytosol. Pyruvate formate lyase (EC 2.3.1.54), no gene assigned.
- ATP [cytosol] + H2O [cytosol] + Sodium [cytosol] → ADP [cytosol] + H+ [cytosol] + Sodium [extracellular space] + Phosphate [cytosol]. Sodium transport out via ABC system (EC 3.6.3.15, 3.6.3.7), encoded by ZS_bin_16_GM000205. Rhea 14633, 14634; MetaNetX MNXR101802.
- H+ + Oxaloacetate → CO2 + Pyruvate in the cytosol. Oxaloacetate decarboxylase (EC 1.1.1.38, 1.1.1.40, 4.1.1.3), encoded by ZS_bin_16_GM000088. Rhea 15641, 15642; KEGG R00217; MetaNetX MNXR102097.

Subsystem: Pyruvate metabolism